Selenocompound metabolism in an organism or community that the file does not name
Subsystem of 1496.2542.PATRIC.KEGGprot.bhi (csbl/cdifficile_diet_interactions), a genome-scale metabolic model of an organism or community that the file does not name. It holds 8 reactions and 27 genes.
The model file names no subsystems; reactions are grouped by the subsystem or pathway that their identifiers have in BiGG, VMH, KEGG or MetaCyc, so a group may be only a fragment of its pathway.
Gene identifiers with a prefix, such as siw:GH266_22410, appear to be sequence matches in KEGG and can belong to other species.

reaction | equation | compartment | EC | gene rule | PMID
ATP:selenate adenylyltransferase | Selenate + ATP ⇌ PPi + Adenylylselenate | cytosol | 2.7.7.4 | siw:GH266_22410 or age:AA314_06455 or cace:CACET_c13400 or azz:DEW08_13305 or dvn:HQ394_03370 or ebi:EbC_35320 | -
Hydrogen selenide:NADP+ oxidoreductase | Selenite + 3 NADPH + 4 H+ ⇌ Selenide + 3 H2O + 3 NADP | cytosol | 1.8.1.-, 1.8.1.9 | cdf:CD630_23560 or mkr:MKOR_10210 or pdc:CDIF630_01876 or chy:CHY_0560 or mcht:MCHIJ_41150 or cdf:CD630_21170 | -
Selenide,Water Dikinase | H2O + ATP + Selenide ⇌ Phosphate + AMP + H+ + Selenophosphate | cytosol | 2.7.9.3 | cdc:CD196_2341 | -
Selenocysteine synthase | Selenophosphate + L-Seryl-tRNA(Sec) ⇌ L-Selenocysteinyl-tRNA(Sec) + Phosphate + 2 H+ | cytosol | 2.9.1.1 | cdc:CD196_3455 or cdc:CD196_2340 | -
methaneselenol:NADP+ oxidoreductase | Methylselenic acid + 2 NADPH + 3 H+ ⇌ Methaneselenol + 2 H2O + 2 NADP | cytosol | 1.8.1.9 | cdf:CD630_23560 or mkr:MKOR_10210 or pdc:CDIF630_01876 or chy:CHY_0560 or mcht:MCHIJ_41150 or cdf:CD630_21170 | -
Selenomethionine methanethiol-lyase (deaminating) | Selenomethionine + H2O ⇌ Methaneselenol + NH3 + 2-Oxobutyrate | cytosol | 4.4.1.1, 4.4.1.11 | cdc:CD196_3369 or cbi:CLJ_B0032 or cdf:CD630_35770 | -
Selenocystathionine L-homocysteine-lyase (deaminating) | Selenocystathionine + H2O ⇌ NH3 + Pyruvate + Selenohomocysteine | cytosol | 4.4.1.8 | fpe:Ferpe_0257 or cdc:CD196_2817 or cdc:CD196_2575 or cdc:CD196_3217 or cdc:CD196_1806 or cdc:CD196_2537 or cdc:CD196_2330 | -
5-methyltetrahydropteroyltri-L-glutamate:L-selenohomocysteine Se-methyltransferase | 5-Methyltetrahydropteroyltri-L-glutamate + Selenohomocysteine ⇌ Tetrahydropteroyltri-L-glutamate + Selenomethionine | cytosol | 2.1.1.13, 2.1.1.14 | eel:EUBELI_01383 or cdc:CD196_3388 | -

Genes: siw:GH266_22410, age:AA314_06455, cace:CACET_c13400, azz:DEW08_13305, dvn:HQ394_03370, ebi:EbC_35320, cdf:CD630_23560, mkr:MKOR_10210, pdc:CDIF630_01876, chy:CHY_0560, mcht:MCHIJ_41150, cdf:CD630_21170, eel:EUBELI_01383, cdc:CD196_3388, cdc:CD196_3369, cbi:CLJ_B0032, cdf:CD630_35770, cdc:CD196_3455, cdc:CD196_2340, fpe:Ferpe_0257, cdc:CD196_2817, cdc:CD196_2575, cdc:CD196_3217, cdc:CD196_1806, cdc:CD196_2537, cdc:CD196_2330, cdc:CD196_2341